Exopolysaccharide biosynthesis - Cupriavidus sp. KK10
KEGG pathway cuk00543
Organism: Cupriavidus sp. KK10 (Prokaryotes > Bacteria > Betaproteobacteria > Cupriavidus)
Derived from the reference map by orthology, which does not show that the pathway is active here.
Class: Metabolism > Glycan biosynthesis and metabolism

[Genes]
KB879_12095: glycosyltransferase WbuB [K03208]
KB879_12100: putative colanic acid biosynthesis acetyltransferase [K03818; EC 2.3.1.-]
KB879_26610: undecaprenyl/decaprenyl-phosphate alpha-N-acetylglucosaminyl 1-phosphate transferase [K02851; EC 2.7.8.33, 2.7.8.35]
cysE (KB879_06380): serine O-acetyltransferase [K00640; EC 2.3.1.30]
KB879_03720: acyltransferase [K16568]
